Glycine, serine, alanine, and threonine metabolism in Blautia nov ERR2230110
Subsystem of AGORA2 Blautia nov ERR2230110, a genome-scale metabolic model of Blautia nov ERR2230110, version 2.01. It holds 13 reactions and 13 genes.

reaction | equation | compartment | EC | gene rule | PMID
aspartate kinase, irreversible | L-aspartate + ATP → 4-Phospho-L-aspartate + ADP | cytosol | - | ERR2230110.contigs.RAST.CDS.1338 or ERR2230110.contigs.RAST.CDS.1478 | -
aspartate-semialdehyde dehydrogenase | L-Aspartate 4-semialdehyde + NADP+ + phosphate ⇌ 4-Phospho-L-aspartate + H+ + NADPH | cytosol | 1.2.1.11 | ERR2230110.contigs.RAST.CDS.2923 | -
glycine hydroxymethyltransferase | L-serine + 5,6,7,8-Tetrahydrofolate → Glycine + H2O + 5,10-Methylenetetrahydrofolate | cytosol | - | - | -
homoserine dehydrogenase (NADH) | L-homoserine + NAD+ ⇌ L-Aspartate 4-semialdehyde + H+ + NADH | cytosol | 1.1.1.3 | ERR2230110.contigs.RAST.CDS.1337 or ERR2230110.contigs.RAST.CDS.2564 | -
homoserine dehydrogenase (NADPH) | L-homoserine + NADP+ ⇌ L-Aspartate 4-semialdehyde + H+ + NADPH | cytosol | 1.1.1.3 | ERR2230110.contigs.RAST.CDS.1337 or ERR2230110.contigs.RAST.CDS.2564 | -
homoserine kinase | ATP + L-homoserine → ADP + H+ + O-phosphonato-L-homoserine(2-) | cytosol | 2.7.1.39 | ERR2230110.contigs.RAST.CDS.231 | -
Threonine Synthase | H2O + O-phosphonato-L-homoserine(2-) → phosphate + L-threonine | cytosol | 4.2.3.1 | ERR2230110.contigs.RAST.CDS.2001 | -
Threonine aldolase | L-threonine → Acetaldehyde + Glycine | cytosol | - | ERR2230110.contigs.RAST.CDS.406 | -
L-threonine dehydrogenase | NAD+ + L-threonine → L-2-amino-3-oxobutanoic acid + H+ + NADH | cytosol | 1.1.1.103 | ERR2230110.contigs.RAST.CDS.2301 | -
L-Threonine Deaminase | L-threonine → 2-Oxobutanoate + Ammonium | cytosol | 4.3.1.19 | ERR2230110.contigs.RAST.CDS.3165 | -
3-Phospho-D-glycerateNAD+ 2-oxidoreductase | 3-Phospho-D-glycerate + NAD+ ⇌ 3-phosphonatooxypyruvate(3-) + H+ + NADH | cytosol | 1.1.1.95 | ERR2230110.contigs.RAST.CDS.2894 | -
Phosphoserine Transaminase | 3-phosphonatooxypyruvate(3-) + L-glutamate → 2-Oxoglutarate + O-Phospho-L-serine | cytosol | 2.6.1.52 | ERR2230110.contigs.RAST.CDS.2893 | -
serine-pyruvate aminotransferase | Pyruvate + L-serine ⇌ L-alanine + 3-hydroxypyruvate | cytosol | 2.6.1.51 | unknown gene and ERR2230110.contigs.RAST.CDS.2185 | -